One subsystem of Path2Models BMID000000140634, a genome-scale metabolic model of Rickettsia rickettsii str. Hauke: 20 reactions and 7 genes.
The model assigns no subsystems; reactions are grouped by the KEGG pathway of their KEGG reaction, so a group may be only a fragment of its pathway. Arrows are two-way because the pipeline did not curate directions.

1. dihydrofolate:NAD+ oxidoreductase, EC 1.5.1.3
   H(+) + NADH(2-) + folate ⇌ dihydrofolate(2-) + NAD(+)  (intracellular)
   Genes: RPM_00215

2. 5,6,7,8-tetrahydrofolate:NAD+ oxidoreductase, EC 1.5.1.3
   H(+) + NADH(2-) + dihydrofolate(2-) ⇌ (6S)-5,6,7,8-tetrahydrofolate + NAD(+)  (intracellular)
   Genes: RPM_00215

3. 5,6,7,8-tetrahydrofolate:NAD+ oxidoreductase, EC 1.5.1.3
   2 H(+) + 2 NADH(2-) + folate ⇌ (6S)-5,6,7,8-tetrahydrofolate + 2 NAD(+)  (intracellular)
   Genes: RPM_00215

4. 5,6,7,8-tetrahydrofolate:NADP+ oxidoreductase, EC 1.5.1.3
   H(+) + dihydrofolate(2-) + NADPH ⇌ NADP(+) + (6S)-5,6,7,8-tetrahydrofolate  (intracellular)
   Genes: RPM_00215

5. dihydrofolate:NADP+ oxidoreductase, EC 1.5.1.3
   H(+) + NADPH + folate ⇌ dihydrofolate(2-) + NADP(+)  (intracellular)
   Genes: RPM_00215

6. 7,8-dihydropteroate:L-glutamate ligase (ADP-forming), EC 6.3.2.12, 6.3.2.17
   H(+) + dihydrofolate(2-) + ADP + phosphate ⇌ ATP + L-glutamate + 7,8-dihydropteroate  (intracellular)
   Genes: RPM_03830

7. 2-amino-4-hydroxy-6-hydroxymethyl-7,8-dihydropteridine-diphosphate:4-aminobenzoate 2-amino-4-hydroxydihydropteridine-6-methenyltransferase, EC 2.5.1.15
   2-Amino-4-hydroxy-6-hydroxymethyl-7,8-dihydropteridine diphosphate + 4-aminobenzoate ⇌ diphosphate(3-) + 7,8-dihydropteroate  (intracellular)
   Genes: RPM_00225

8. 2-amino-4-hydroxy-6-hydroxymethyl-7,8-dihydropteridine:4-aminobenzoate 2-amino-4-hydroxydihydropteridine-6-methenyltransferase, EC 2.5.1.15
   H2O + 7,8-dihydropteroate ⇌ 4-aminobenzoate + 2-amino-6-(hydroxymethyl)-7,8-dihydropteridin-4-ol  (intracellular)
   Genes: RPM_00225

9. ATP:2-amino-4-hydroxy-6-hydroxymethyl-7,8-dihydropteridine 6'-pyrophosphotransferase, EC 2.7.6.3
   H(+) + 2-Amino-4-hydroxy-6-hydroxymethyl-7,8-dihydropteridine diphosphate + AMP ⇌ ATP + 2-amino-6-(hydroxymethyl)-7,8-dihydropteridin-4-ol  (intracellular)
   Genes: RPM_00225

10. Tetrahydrofolyl-[Glu](n):L-glutamate gamma-ligase (ADP-forming), EC 6.3.2.17
   Tetrahydrofolyl-[Glu](n) + ATP + L-glutamate ⇌ Tetrahydrofolyl-[Glu](n) + ADP + phosphate  (intracellular)
   Genes: RPM_03830

11. Tetrahydrofolate:L-glutamate gamma-ligase (ADP-forming), EC 6.3.2.17
   ATP + (6S)-5,6,7,8-tetrahydrofolate + L-glutamate ⇌ a tetrahydrofolate-glutamate + ADP + phosphate  (intracellular)
   Genes: RPM_03830

12. 5,6,7,8-tetrahydrofolate:NADP+ oxidoreductase, EC 1.5.1.3
   2 H(+) + 2 NADPH + folate ⇌ 2 NADP(+) + (6S)-5,6,7,8-tetrahydrofolate  (intracellular)
   Genes: RPM_00215

13. 7-aminomethyl-7-carbaguanine:NADP+ oxidoreductase, EC 1.7.1.13
   3 H(+) + 7-cyano-7-deazaguanine + 2 NADPH ⇌ 7-ammoniomethyl-7-deazaguanine + 2 NADP(+)  (intracellular)
   Genes: RPM_00615

14. GTP 8,9-hydrolase, EC 3.5.4.16
   H(+) + H2O + GTP ⇌ Formamidopyrimidine nucleoside triphosphate  (intracellular)
   Genes: RPM_02965

15. formamidopyrimidine nucleoside triphosphate amidohydrolase, EC 3.5.4.16
   H2O + Formamidopyrimidine nucleoside triphosphate ⇌ 2 H(+) + formate + triaminopyrimidine triphosphate  (intracellular)
   Genes: RPM_02965

16. 2,5-Diaminopyrimidine nucleoside triphosphate mutase, EC 3.5.4.16
   H(+) + triaminopyrimidine triphosphate ⇌ 2,5-Diamino-6-(5'-triphosphoryl-3',4'-trihydroxy-2'-oxopentyl)- amino-4-oxopyrimidine  (intracellular)
   Genes: RPM_02965

17. 2-Amino-4-hydroxy-6-(erythro-1,2,3-trihydroxypropyl) dihydropteridine triphosphate hydrolase, EC 3.5.4.16
   H(+) + H2O + 7,8-dihydroneopterin 3'-triphosphate(4-) ⇌ 2,5-Diamino-6-(5'-triphosphoryl-3',4'-trihydroxy-2'-oxopentyl)- amino-4-oxopyrimidine  (intracellular)
   Genes: RPM_02965

18. 7-carboxy-7-carbaguanine:ammonia ligase (ADP-forming), EC 6.3.4.20
   H(+) + H2O + 7-cyano-7-deazaguanine + ADP + phosphate ⇌ NH4(+) + ATP + 7-carboxy-7-deazaguanine  (intracellular)
   Genes: RPM_05975

19. 2-amino-4-hydroxy-6-(erythro-1,2,3-trihydroxypropyl) dihydropteridine triphosphate lyase, EC 4.2.3.12
   H(+) + triphosphate(4-) + 6-pyruvoyl-5,6,7,8-tetrahydropterin ⇌ H(+) + 7,8-dihydroneopterin 3'-triphosphate(4-)  (intracellular)
   Genes: RPM_01280

20. 7,8-dihydroneopterin 3'-triphosphate acetaldehyde-lyase (6-carboxy-5,6,7,8-tetrahydropterin and triphosphate-forming), EC 4.1.2.50
   H(+) + H2O + 7,8-dihydroneopterin 3'-triphosphate(4-) ⇌ 2 H(+) + 6-carboxy-5,6,7,8-tetrahydropterin + triphosphate(4-) + acetaldehyde  (intracellular)
   Genes: RPM_01280

Genes: RPM_00215, RPM_03830, RPM_00225, RPM_02965, RPM_01280, RPM_05975, RPM_00615

Subsystem: Folate biosynthesis